Cardiolipin Biosynthesis CL(8:0/16:0/i-19:0/i-22:0) (SMP0314320)

Organism: Mus musculus
Category: Metabolite Pathway / Metabolic

Summary:
Cardiolipin (CL) is an important component of the inner mitochondrial membrane where it constitutes about 20% of the total lipid composition. It is essential for the optimal function of numerous enzymes that are involved in mitochondrial energy metabolism (Wikipedia). Cardiolipin biosynthesis occurs mainly in the mitochondria, but there also exists an alternative synthesis route for CDP-diacylglycerol that takes place in the endoplasmic reticulum. This second route may supplement this pathway. All membrane-localized enzymes are coloured dark green in the image. First, dihydroxyacetone phosphate (or glycerone phosphate) from glycolysis is used by the cytosolic enzyme glycerol-3-phosphate dehydrogenase [NAD(+)] to synthesize sn-glycerol 3-phosphate. Second, the mitochondrial outer membrane enzyme glycerol-3-phosphate acyltransferase esterifies an acyl-group to the sn-1 position of sn-glycerol 3-phosphate to form 1-acyl-sn-glycerol 3-phosphate (lysophosphatidic acid or LPA). Third, the enzyme 1-acyl-sn-glycerol-3-phosphate acyltransferase converts LPA into phosphatidic acid (PA or 1,2-diacyl-sn-glycerol 3-phosphate) by esterifying an acyl-group to the sn-2 position of the glycerol backbone. PA is then transferred to the inner mitochondrial membrane to continue cardiolipin synthesis. Fourth, magnesium-dependent phosphatidate cytidylyltransferase catalyzes the conversion of PA into CDP-diacylglycerol. Fifth, CDP-diacylglycerol--glycerol-3-phosphate 3-phosphatidyltransferase synthesizes phosphatidylglycerophosphate (PGP). Sixth, phosphatidylglycerophosphatase and protein-tyrosine phosphatase dephosphorylates PGP to form phosphatidylglycerol (PG). Last, cardiolipin synthase catalyzes the synthesis of cardiolipin by transferring a phosphatidyl group from a second CDP-diacylglycerol to PG. It requires a divalent metal cation cofactor.

Reactions among these elements:
1. Dihydroxyacetone phosphate + NADH => Glycerol 3-phosphate + NAD; catalyst: Glycerol-3-phosphate dehydrogenase [NAD(+)], cytoplasmic (Gpd1)
2. Octanoyl-CoA + Glycerol 3-phosphate => Coenzyme A + LysoPA(8:0/0:0); catalyst: Glycerol-3-phosphate acyltransferase (Gpam)

Proteins:
Glycerol-3-phosphate dehydrogenase [NAD(+)], cytoplasmic (Gpd1, P13707); Glycerol-3-phosphate dehydrogenase [NAD(+)], cytoplasmic (Gpd1, Q5DTS5); 1-Acyl-sn-glycerol-3-phosphate acyltransferase epsilon (Agpat5, Q9D1E8); 1-acyl-sn-glycerol-3-phosphate acyltransferase epsilon (Agpat5, Q8CGN6); Phosphatidate cytidylyltransferase 2 (Cds2, Q99L43); Phosphatidate cytidylyltransferase 2 (Cds2, Q6NSU1); CDP-diacylglycerol--glycerol-3-phosphate 3-phosphatidyltransferase, mitochondrial (Pgs1, Q8BHF7); CDP-diacylglycerol--glycerol-3-phosphate 3-phosphatidyltransferase, mitochondrial (Pgs1, Q8R4R7); Phosphatidylglycerophosphatase and protein-tyrosine phosphatase 1 (Ptpmt1, Q66GT5); Phosphatidylglycerophosphatase and protein-tyrosine phosphatase 1 (Ptpmt1, Q9D622); Glycerol-3-phosphate acyltransferase; Cardiolipin synthase

Genes in the diagram:
Gpam, Crls1

Metabolites:
CDP-DG(i-19:0/i-22:0); Coenzyme A; Cytidine monophosphate; Cytidine triphosphate; Dihydroxyacetone phosphate; Glycerol 3-phosphate; Hydrogen Ion; LysoPA(8:0/0:0); NAD; NADH; Octanoyl-CoA; PA(8:0/16:0); PG(16:0/16:0); Phosphate; Pyrophosphate; Water

References:
PMID 3027100, PMID 3755721, PMID 3015943, PMID 1721057, PMID 16682971, PMID 16141072